propanoate fermentation to 2-methylbutanoate in an organism or community that the file does not name
Subsystem of L_lactis_310 (DriesClose/Validation-PaRMMoSaHN), a genome-scale metabolic model of an organism or community that the file does not name. It holds 19 reactions and 2 genes.

1. Succinyl-CoA:acetyl-CoA C-acyltransferase (rxn00598_c0), EC 2.3.1.9, 2.3.1.16
   CoA + 3-Oxoadipyl-CoA -> Acetyl-CoA + Succinyl-CoA  (cytosol)
   Genes: MAHDIM_08525 or MAHDIM_10125

2. acetyl-CoA:propanoyl-CoA 2-C-acetyltransferase (rxn00676_c0), EC 2.3.1.9, 2.3.1.16
   Acetyl-CoA + Propionyl-CoA <-> CoA + 2-Methylacetoacetyl-CoA  (cytosol)
   Genes: MAHDIM_08525 or MAHDIM_10125

3. butanoyl-CoA:acetyl-CoA C-butanoyltransferase (rxn00874_c0), EC 2.3.1.9, 2.3.1.16
   Acetyl-CoA + Butyryl-CoA <-> CoA + 3-Oxohexanoyl-CoA  (cytosol)
   Genes: MAHDIM_08525 or MAHDIM_10125

4. Octanoyl-CoA:acetyl-CoA C-acyltransferase (rxn02680_c0), EC 2.3.1.9, 2.3.1.16
   Acetyl-CoA + Octanoyl-CoA <-> CoA + 3-Oxodecanoyl-CoA  (cytosol)
   Genes: MAHDIM_08525 or MAHDIM_10125

5. myristoyl-CoA:acetylCoA C-myristoyltransferase (rxn02804_c0), EC 2.3.1.9, 2.3.1.16
   Acetyl-CoA + Myristoyl-CoA <-> CoA + 3-Oxopalmitoyl-CoA  (cytosol)
   Genes: MAHDIM_08525 or MAHDIM_10125

6. Decanoyl-CoA:acetyl-CoA C-acyltransferase (rxn03243_c0), EC 2.3.1.9, 2.3.1.16
   Acetyl-CoA + Decanoyl-CoA <-> CoA + 3-Oxododecanoyl-CoA  (cytosol)
   Genes: MAHDIM_08525 or MAHDIM_10125

7. Hexanoyl-CoA:acetyl-CoA C-acyltransferase (rxn03248_c0), EC 2.3.1.9, 2.3.1.16
   Acetyl-CoA + Hexanoyl-CoA <-> CoA + 3-Oxooctanoyl-CoA  (cytosol)
   Genes: MAHDIM_08525 or MAHDIM_10125

8. rxn03796 (rxn03796_c0), EC 2.3.1.9, 2.3.1.16
   CoA + Benzoyl acetyl-CoA <-> H+ + Acetyl-CoA + Benzoyl-CoA  (cytosol)
   Genes: MAHDIM_08525 or MAHDIM_10125

9. Acyl-CoA:acetyl-CoA C-acyltransferase (rxn05831_c0), EC 2.3.1.9, 2.3.1.16
   Acetyl-CoA + Acyl-CoA <-> CoA + 3-Oxoacyl-CoA  (cytosol)
   Genes: MAHDIM_08525 or MAHDIM_10125

10. Lauroyl-CoA:acetyl-CoA C-acyltransferase (rxn06510_c0), EC 2.3.1.9, 2.3.1.16
   Acetyl-CoA + Lauroyl-CoA <-> CoA + 3-Oxotetradecanoyl-CoA  (cytosol)
   Genes: MAHDIM_08525 or MAHDIM_10125

11. rxn07681 (rxn07681_c0), EC 2.3.1.9, 2.3.1.16
   Acetyl-CoA + OPC6-CoA <-> CoA + 3-Oxo-OPC8-CoA  (cytosol)
   Genes: MAHDIM_08525 or MAHDIM_10125

12. rxn07685 (rxn07685_c0), EC 2.3.1.9, 2.3.1.16
   Acetyl-CoA + OPC4-CoA <-> CoA + 3-Oxo-OPC6-CoA  (cytosol)
   Genes: MAHDIM_08525 or MAHDIM_10125

13. rxn07689 (rxn07689_c0), EC 2.3.1.9, 2.3.1.16
   Acetyl-CoA + (+)-7-Isojasmonic acid CoA <-> CoA + 3-Oxo-OPC4-CoA  (cytosol)
   Genes: MAHDIM_08525 or MAHDIM_10125

14. rxn07727 (rxn07727_c0), EC 2.3.1.9, 2.3.1.16
   Acetyl-CoA + (4Z,7Z,10Z,13Z,16Z,19Z)-Docosahexaenoyl-CoA <-> CoA + (6Z,9Z,12Z,15Z,18Z,21Z)-3-Oxotetracosahexa-6,9,12,15,18,21-enoyl-CoA  (cytosol)
   Genes: MAHDIM_08525 or MAHDIM_10125

15. rxn07743 (rxn07743_c0), EC 2.3.1.9, 2.3.1.16
   Acetyl-CoA + (4Z,7Z,10Z,13Z,16Z)-Docosapentaenoyl-CoA <-> CoA + (6Z,9Z,12Z,15Z,18Z)-3-Oxotetracosapenta-6,9,12,15,18-enoyl-CoA  (cytosol)
   Genes: MAHDIM_08525 or MAHDIM_10125

16. 7-methyl-3-oxo-6-octenoyl-CoA:acetyl-CoA C-acyltransferase (rxn07880_c0), EC 2.3.1.9, 2.3.1.16
   CoA + 7-Methyl-3-oxo-6-octenoyl-CoA <-> Acetyl-CoA + 5-Methylhex-4-enoyl-CoA  (cytosol)
   Genes: MAHDIM_08525 or MAHDIM_10125

17. 3-methylcrotonyl-CoA:acetyl-CoA C-acyltransferase (rxn07884_c0), EC 2.3.1.9, 2.3.1.16
   CoA + 5-Methyl-3-oxo-4-hexenoyl-CoA <-> H+ + Acetyl-CoA + Dimethylacryloyl-CoA  (cytosol)
   Genes: MAHDIM_08525 or MAHDIM_10125

18. acetyl-CoA C-acyltransferase, putative / 3-ketoacyl-CoA thiolase, putative (rxn03288_c0), EC 2.3.1.9, 2.3.1.16
   CoA + 3alpha,7alpha-Dihydroxy-5beta-24-oxocholestanoyl-CoA -> Propionyl-CoA + Chenodeoxyglycocholoyl-CoA  (cytosol)
   Genes: MAHDIM_08525 or MAHDIM_10125

19. 3-ketoacyl-CoA thiolase (rxn08767_c0), EC 2.3.1.9, 2.3.1.16
   CoA + 3-Oxostearoyl-CoA -> H+ + Acetyl-CoA + Palmitoyl-CoA  (cytosol)
   Genes: MAHDIM_08525 or MAHDIM_10125

Genes: MAHDIM_08525, MAHDIM_10125